One subsystem of GCF_003149285.1 (pascalaldo/bigg_models_data), a genome-scale metabolic model of an organism or community that the file does not name: 125 reactions and 173 genes.
The model file names no subsystems; reactions are grouped by the subsystem or pathway that their identifiers have in BiGG, VMH, KEGG or MetaCyc, so a group may be only a fragment of its pathway.

- 2 Hydroxymethyl phenol [extracellular space] + H+ [extracellular space] <-> 2 Hydroxymethyl phenol [cytosol] + H+ [cytosol]. 2  hydroxymethyl phenol transport inout via proton symport, no gene assigned.
- 2-Phosphoglycolate [extracellular space] + H+ [extracellular space] <-> 2-Phosphoglycolate [cytosol] + H+ [cytosol]. 2 Phosphoglycolate transport inout via proton symport, no gene assigned.
- N-Acetyl-D-glucosamine [extracellular space] + Phosphoenolpyruvate [cytosol] -> N-Acetyl-D-glucosamine 6-phosphate [cytosol] + Pyruvate [cytosol]. N-Acetyl-D-glucosamine transport via PEP:Pyr PTS, encoded by CLOINNGCF_003149285_08045 or (CLOINNGCF_003149285_02030 and CLOINNGCF_003149285_08455) or (CLOINNGCF_003149285_02030 and CLOINNGCF_003149285_08455 and CLOINNGCF_003149285_17530).
- D-Galactose [extracellular space] + Phosphoenolpyruvate [cytosol] <-> D-Galactose 6-phosphate [cytosol] + Pyruvate [cytosol]. Galactose transport via PTS, encoded by CLOINNGCF_003149285_02030 and CLOINNGCF_003149285_08455.
- Lactose [extracellular space] + Phosphoenolpyruvate [cytosol] <-> Lactose-6-phosphate [cytosol] + Pyruvate [cytosol]. Lactose transport via PEP:Pyr PTS, no gene assigned.
- Ala-Gln [extracellular space] + ATP [cytosol] + H2O [cytosol] -> ADP [cytosol] + Ala-Gln [cytosol] + H+ [cytosol] + Phosphate [cytosol]. Dipeptide transport via ABC system ala-gln, no gene assigned.
- L-alanylglycine [extracellular space] + ATP [cytosol] + H2O [cytosol] -> ADP [cytosol] + L-alanylglycine [cytosol] + H+ [cytosol] + Phosphate [cytosol]. Dipeptide transport via ABC system ala-gly, no gene assigned.
- Ala-His [extracellular space] + ATP [cytosol] + H2O [cytosol] -> ADP [cytosol] + Ala-His [cytosol] + H+ [cytosol] + Phosphate [cytosol]. Dipeptide transport via ABC system ala-his, no gene assigned.
- Ala-Leu [extracellular space] + ATP [cytosol] + H2O [cytosol] -> ADP [cytosol] + Ala-Leu [cytosol] + H+ [cytosol] + Phosphate [cytosol]. Dipeptide transport via ABC system ala-leu, no gene assigned.
- Ala-L-Thr-L [extracellular space] + ATP [cytosol] + H2O [cytosol] -> ADP [cytosol] + Ala-L-Thr-L [cytosol] + H+ [cytosol] + Phosphate [cytosol]. Dipeptide transport via ABC system ala-thr, no gene assigned.
- L-Alanine [extracellular space] + ATP [cytosol] + H2O [cytosol] -> ADP [cytosol] + L-Alanine [cytosol] + H+ [cytosol] + Phosphate [cytosol]. L-alanine transport via ABC system, encoded by CLOINNGCF_003149285_01000 or CLOINNGCF_003149285_01005 or CLOINNGCF_003149285_11385 or (CLOINNGCF_003149285_14320 and CLOINNGCF_003149285_14325 and CLOINNGCF_003149285_14330 and CLOINNGCF_003149285_14335 and CLOINNGCF_003149285_14340).
- Arbutin [extracellular space] + Phosphoenolpyruvate [cytosol] -> Arbutin 6-phosphate [cytosol] + Pyruvate [cytosol]. Arbutin transport via PEPPyr PTS, encoded by CLOINNGCF_003149285_02795 or (CLOINNGCF_003149285_02030 and CLOINNGCF_003149285_08455) or (CLOINNGCF_003149285_02030 and CLOINNGCF_003149285_08455 and CLOINNGCF_003149285_18305).
- L-Arabinose [extracellular space] + ATP [cytosol] + H2O [cytosol] -> ADP [cytosol] + L-Arabinose [cytosol] + H+ [cytosol] + Phosphate [cytosol]. L-arabinose transport via ABC system (EC 3.6.3.17), encoded by CLOINNGCF_003149285_13205 and CLOINNGCF_003149285_13210.
- L-Arabinose [extracellular space] + H+ [extracellular space] -> L-Arabinose [cytosol] + H+ [cytosol]. L-arabinose transport via proton symport, encoded by CLOINNGCF_003149285_12905.
- L-Ascorbate [extracellular space] + Phosphoenolpyruvate [cytosol] -> L-ascorbate-6-phosphate [cytosol] + Pyruvate [cytosol]. L-ascorbate transport via PEP:Pyr PTS, encoded by CLOINNGCF_003149285_02030 and CLOINNGCF_003149285_08455 and CLOINNGCF_003149285_09245 and CLOINNGCF_003149285_09250.
- L-Aspartate [extracellular space] + ATP [cytosol] + H2O [cytosol] -> ADP [cytosol] + L-Aspartate [cytosol] + H+ [cytosol] + Phosphate [cytosol]. L-aspartate transport via ABC system (EC 3.6.3.21), encoded by CLOINNGCF_003149285_01000 or CLOINNGCF_003149285_01005 or CLOINNGCF_003149285_11385 or (CLOINNGCF_003149285_10500 and CLOINNGCF_003149285_11390).
- ATP [cytosol] + Biotin [extracellular space] + H2O [cytosol] -> ADP [cytosol] + Biotin [cytosol] + H+ [cytosol] + Phosphate [cytosol]. Biotin ABC transporter, encoded by CLOINNGCF_003149285_17265 and CLOINNGCF_003149285_17270 and CLOINNGCF_003149285_17275.
- ATP [cytosol] + Calcium [cytosol] + H2O [cytosol] -> ADP [cytosol] + Calcium [extracellular space] + H+ [cytosol] + Phosphate [cytosol]. Calcium efflux  via ABC system (EC 3.6.3.8), encoded by CLOINNGCF_003149285_15185.
- ATP [cytosol] + Cadmium [cytosol] + H2O [cytosol] -> ADP [cytosol] + Cadmium [extracellular space] + H+ [cytosol] + Phosphate [cytosol]. Cadmium transport out via ABC system (EC 3.6.3.3, 3.6.3.46), encoded by CLOINNGCF_003149285_07985.
- ATP [cytosol] + Choline sulfate [extracellular space] + H2O [cytosol] -> ADP [cytosol] + Choline sulfate [cytosol] + H+ [cytosol] + Phosphate [cytosol]. Choline sulfate transport in via ABC system, encoded by CLOINNGCF_003149285_06325 or CLOINNGCF_003149285_11945.
- ATP [cytosol] + L-Cysteine [extracellular space] + H2O [cytosol] -> ADP [cytosol] + L-Cysteine [cytosol] + H+ [cytosol] + Phosphate [cytosol]. L-cysteine transport via ABC system (EC 3.6.3.21), encoded by CLOINNGCF_003149285_01000 or CLOINNGCF_003149285_01005 or CLOINNGCF_003149285_06205 or CLOINNGCF_003149285_11385.
- D-Alanine [extracellular space] + H+ [extracellular space] -> D-Alanine [cytosol] + H+ [cytosol]. D-alanine transport via proton symport, encoded by CLOINNGCF_003149285_01155 or CLOINNGCF_003149285_08005.
- Ala L asp L [extracellular space] + ATP [cytosol] + H2O [cytosol] -> ADP [cytosol] + Ala L asp L [cytosol] + H+ [cytosol] + Phosphate [cytosol]. Dipeptide transport via ABC system  ala asp, encoded by CLOINNGCF_003149285_14350 and CLOINNGCF_003149285_14355 and CLOINNGCF_003149285_14360 and CLOINNGCF_003149285_14385.
- ATP [cytosol] + Gly glu L [extracellular space] + H2O [cytosol] -> ADP [cytosol] + Gly glu L [cytosol] + H+ [cytosol] + Phosphate [cytosol]. Dipeptide transport via ABC system  gly glu, encoded by CLOINNGCF_003149285_14350 and CLOINNGCF_003149285_14355 and CLOINNGCF_003149285_14360 and CLOINNGCF_003149285_14385.
- ATP [cytosol] + H2O [cytosol] + Met L ala L C8H16N2O3S [extracellular space] -> ADP [cytosol] + H+ [cytosol] + Met L ala L C8H16N2O3S [cytosol] + Phosphate [cytosol]. Dipeptide transport via ABC system  met ala, encoded by CLOINNGCF_003149285_14350 and CLOINNGCF_003149285_14355 and CLOINNGCF_003149285_14360 and CLOINNGCF_003149285_14385.
- ATP [cytosol] + Gly asp L [extracellular space] + H2O [cytosol] -> ADP [cytosol] + Gly asp L [cytosol] + H+ [cytosol] + Phosphate [cytosol]. Dipeptide transport via ABC system  gly asp, encoded by CLOINNGCF_003149285_14350 and CLOINNGCF_003149285_14355 and CLOINNGCF_003149285_14360 and CLOINNGCF_003149285_14385.
- ATP [cytosol] + Gly pro L C7H12N2O3 [extracellular space] + H2O [cytosol] -> ADP [cytosol] + Gly pro L C7H12N2O3 [cytosol] + H+ [cytosol] + Phosphate [cytosol]. Dipeptide transport via ABC system  gly pro L, encoded by CLOINNGCF_003149285_14350 and CLOINNGCF_003149285_14355 and CLOINNGCF_003149285_14360 and CLOINNGCF_003149285_14385.
- ATP [cytosol] + Cys Gly [extracellular space] + H2O [cytosol] -> ADP [cytosol] + Cys Gly [cytosol] + H+ [cytosol] + Phosphate [cytosol]. Dipeptide transport via ABC system  cgly, encoded by CLOINNGCF_003149285_14350 and CLOINNGCF_003149285_14355 and CLOINNGCF_003149285_14360 and CLOINNGCF_003149285_14385.
- Ala L glu L [extracellular space] + ATP [cytosol] + H2O [cytosol] -> ADP [cytosol] + Ala L glu L [cytosol] + H+ [cytosol] + Phosphate [cytosol]. Dipeptide transport via ABC system  ala glu, encoded by CLOINNGCF_003149285_14350 and CLOINNGCF_003149285_14355 and CLOINNGCF_003149285_14360 and CLOINNGCF_003149285_14385.
- ATP [cytosol] + Gly asn L [extracellular space] + H2O [cytosol] -> ADP [cytosol] + Gly asn L [cytosol] + H+ [cytosol] + Phosphate [cytosol]. Dipeptide transport via ABC system  gly asn, encoded by CLOINNGCF_003149285_14350 and CLOINNGCF_003149285_14355 and CLOINNGCF_003149285_14360 and CLOINNGCF_003149285_14385.
- H+ [extracellular space] + D-Serine [extracellular space] -> H+ [cytosol] + D-Serine [cytosol]. D-serine transport via proton symport, encoded by CLOINNGCF_003149285_08005.
- ATP [cytosol] + Fe2+ [extracellular space] + H2O [cytosol] -> ADP [cytosol] + Fe2+ [cytosol] + H+ [cytosol] + Phosphate [cytosol]. Iron (II) transport via ABC system, encoded by CLOINNGCF_003149285_04655 or CLOINNGCF_003149285_04870 or CLOINNGCF_003149285_06685 or CLOINNGCF_003149285_10555 or (CLOINNGCF_003149285_06685 and CLOINNGCF_003149285_06690).
- ATP [cytosol] + Iron (Fe3+) [extracellular space] + H2O [cytosol] -> ADP [cytosol] + Iron (Fe3+) [cytosol] + H+ [cytosol] + Phosphate [cytosol]. Iron (III) transport via ABC system (EC 3.6.3.30), encoded by CLOINNGCF_003149285_09970 or CLOINNGCF_003149285_09975 or CLOINNGCF_003149285_09980 or CLOINNGCF_003149285_17310 or (CLOINNGCF_003149285_09970 and CLOINNGCF_003149285_09975) or (CLOINNGCF_003149285_09970 and CLOINNGCF_003149285_09980) or (CLOINNGCF_003149285_09975 and CLOINNGCF_003149285_09980) or (CLOINNGCF_003149285_09970 and CLOINNGCF_003149285_09975 and CLOINNGCF_003149285_09980).
- ATP [cytosol] + 2 Citrate [extracellular space] + Iron (Fe3+) [extracellular space] + H2O [cytosol] -> ADP [cytosol] + 2 Citrate [cytosol] + Iron (Fe3+) [cytosol] + H+ [cytosol] + Phosphate [cytosol]. Iron  III  dicitrate transport via ABC system, encoded by CLOINNGCF_003149285_09970 or CLOINNGCF_003149285_09980 or (CLOINNGCF_003149285_09970 and CLOINNGCF_003149285_09980).
- D-Fructose [extracellular space] + Phosphoenolpyruvate [cytosol] -> D-Fructose 1-phosphate [cytosol] + Pyruvate [cytosol]. D-fructose transport via PEP:Pyr PTS, encoded by CLOINNGCF_003149285_18525 or CLOINNGCF_003149285_20605 or (CLOINNGCF_003149285_00930 and CLOINNGCF_003149285_09275) or (CLOINNGCF_003149285_11485 and CLOINNGCF_003149285_11490) or (CLOINNGCF_003149285_11615 and CLOINNGCF_003149285_11855) or (CLOINNGCF_003149285_16745 and CLOINNGCF_003149285_16750) or (CLOINNGCF_003149285_02030 and CLOINNGCF_003149285_08455 and CLOINNGCF_003149285_10535) or (CLOINNGCF_003149285_02030 and CLOINNGCF_003149285_08455 and CLOINNGCF_003149285_10540) or (CLOINNGCF_003149285_02030 and CLOINNGCF_003149285_08455 and CLOINNGCF_003149285_10545) or (CLOINNGCF_003149285_02030 and CLOINNGCF_003149285_08455 and CLOINNGCF_003149285_18525) or (CLOINNGCF_003149285_02030 and CLOINNGCF_003149285_08455 and CLOINNGCF_003149285_20610) or (CLOINNGCF_003149285_02615 and CLOINNGCF_003149285_02620 and CLOINNGCF_003149285_06730) or (CLOINNGCF_003149285_02030 and CLOINNGCF_003149285_03380 and CLOINNGCF_003149285_08455 and CLOINNGCF_003149285_11990) or (CLOINNGCF_003149285_02220 and CLOINNGCF_003149285_03290 and CLOINNGCF_003149285_14515 and CLOINNGCF_003149285_17480) or (CLOINNGCF_003149285_03375 and CLOINNGCF_003149285_12060 and CLOINNGCF_003149285_12720 and CLOINNGCF_003149285_14010) or (CLOINNGCF_003149285_10440 and CLOINNGCF_003149285_10445 and CLOINNGCF_003149285_10450 and CLOINNGCF_003149285_10460).
- Galactitol [extracellular space] + Phosphoenolpyruvate [cytosol] -> Galactitol 1-phosphate [cytosol] + Pyruvate [cytosol]. Galactitol transport via PEP:Pyr PTS, encoded by (CLOINNGCF_003149285_02030 and CLOINNGCF_003149285_08455) or (CLOINNGCF_003149285_03550 and CLOINNGCF_003149285_09065 and CLOINNGCF_003149285_18345) or (CLOINNGCF_003149285_09070 and CLOINNGCF_003149285_16600 and CLOINNGCF_003149285_18340) or (CLOINNGCF_003149285_16590 and CLOINNGCF_003149285_16600 and CLOINNGCF_003149285_18345) or (CLOINNGCF_003149285_02030 and CLOINNGCF_003149285_03550 and CLOINNGCF_003149285_08455 and CLOINNGCF_003149285_16600 and CLOINNGCF_003149285_18345).
- D-Glucosamine [extracellular space] + Phosphoenolpyruvate [cytosol] -> D-Glucosamine 6-phosphate [cytosol] + Pyruvate [cytosol]. D-glucosamine transport via PEP:Pyr PTS, encoded by CLOINNGCF_003149285_16190 or CLOINNGCF_003149285_18305 or (CLOINNGCF_003149285_02030 and CLOINNGCF_003149285_08455) or (CLOINNGCF_003149285_02030 and CLOINNGCF_003149285_08455 and CLOINNGCF_003149285_12680).
- ATP [cytosol] + D-Glucose [extracellular space] + H2O [cytosol] -> ADP [cytosol] + D-Glucose [cytosol] + H+ [cytosol] + Phosphate [cytosol]. D-glucose transport via ABC system (EC 3.6.3.17), encoded by CLOINNGCF_003149285_12810 or (CLOINNGCF_003149285_13205 and CLOINNGCF_003149285_13210 and CLOINNGCF_003149285_16665).
- D-Glucose [extracellular space] + Phosphoenolpyruvate [cytosol] -> D-Glucose 6-phosphate [cytosol] + Pyruvate [cytosol]. D-glucose transport via PEP:Pyr PTS, encoded by CLOINNGCF_003149285_06150 or CLOINNGCF_003149285_12555 or CLOINNGCF_003149285_12670 or CLOINNGCF_003149285_16190 or (CLOINNGCF_003149285_12195 and CLOINNGCF_003149285_12565) or (CLOINNGCF_003149285_02030 and CLOINNGCF_003149285_08455 and CLOINNGCF_003149285_10535) or (CLOINNGCF_003149285_02030 and CLOINNGCF_003149285_08455 and CLOINNGCF_003149285_10540) or (CLOINNGCF_003149285_02030 and CLOINNGCF_003149285_08455 and CLOINNGCF_003149285_10545) or (CLOINNGCF_003149285_02030 and CLOINNGCF_003149285_08455 and CLOINNGCF_003149285_12680) or (CLOINNGCF_003149285_02030 and CLOINNGCF_003149285_08455 and CLOINNGCF_003149285_10525 and CLOINNGCF_003149285_17530) or (CLOINNGCF_003149285_02030 and CLOINNGCF_003149285_08455 and CLOINNGCF_003149285_12680 and CLOINNGCF_003149285_17530).
- ATP [cytosol] + L-Glutamine [extracellular space] + H2O [cytosol] -> ADP [cytosol] + L-Glutamine [cytosol] + H+ [cytosol] + Phosphate [cytosol]. L-glutamine transport via ABC system (EC 3.6.3.21), encoded by CLOINNGCF_003149285_01000 or CLOINNGCF_003149285_01005 or CLOINNGCF_003149285_06205 or CLOINNGCF_003149285_11385.
- ATP [cytosol] + L-Glutamate [extracellular space] + H2O [cytosol] -> ADP [cytosol] + L-Glutamate [cytosol] + H+ [cytosol] + Phosphate [cytosol]. L-glutamate transport via ABC system (EC 3.6.3.21), encoded by CLOINNGCF_003149285_01000 or CLOINNGCF_003149285_01005 or CLOINNGCF_003149285_11385 or (CLOINNGCF_003149285_10500 and CLOINNGCF_003149285_11390).
- L-Glutamate [extracellular space] + Sodium [extracellular space] -> L-Glutamate [cytosol] + Sodium [cytosol]. Na+/glutamate symport, encoded by CLOINNGCF_003149285_17285.
- ATP [cytosol] + Glycine betaine [extracellular space] + H2O [cytosol] -> ADP [cytosol] + Glycine betaine [cytosol] + H+ [cytosol] + Phosphate [cytosol]. Glycine betaine transport via ABC system, encoded by CLOINNGCF_003149285_06325 or CLOINNGCF_003149285_07575 or CLOINNGCF_003149285_11945 or (CLOINNGCF_003149285_11945 and CLOINNGCF_003149285_19290 and CLOINNGCF_003149285_19295).
- ATP [cytosol] + Glycerol 3-phosphate [extracellular space] + H2O [cytosol] -> ADP [cytosol] + Glycerol 3-phosphate [cytosol] + H+ [cytosol] + Phosphate [cytosol]. Sn-Glycerol 3-phosphate transport via ABC system (EC 3.6.3.20), encoded by CLOINNGCF_003149285_16665.
- ATP [cytosol] + Gly-Cys [extracellular space] + H2O [cytosol] -> ADP [cytosol] + Gly-Cys [cytosol] + Phosphate [cytosol]. Gly-Cys ABC transporters, no gene assigned.
- ATP [cytosol] + Gly-Gln [extracellular space] + H2O [cytosol] -> ADP [cytosol] + Gly-Gln [cytosol] + H+ [cytosol] + Phosphate [cytosol]. Dipeptide transport via ABC system gly-gln, no gene assigned.
- ATP [cytosol] + Glycine-glycine-glutamine tripeptide [extracellular space] + H2O [cytosol] -> ADP [cytosol] + Glycine-glycine-glutamine tripeptide [cytosol] + H+ [cytosol] + Phosphate [cytosol]. Tripeptide transport, no gene assigned.
- ATP [cytosol] + Gly-Leu [extracellular space] + H2O [cytosol] -> ADP [cytosol] + Gly-Leu [cytosol] + Phosphate [cytosol]. Gly-Leu ABC transporters, no gene assigned.
- ATP [cytosol] + Gly-Met [extracellular space] + H2O [cytosol] -> ADP [cytosol] + Gly-Met [cytosol] + H+ [cytosol] + Phosphate [cytosol]. Dipeptide transport via ABC system gly-met, no gene assigned.
- ATP [cytosol] + Gly-Phe [extracellular space] + H2O [cytosol] -> ADP [cytosol] + Gly-Phe [cytosol] + Phosphate [cytosol]. Gly-Phe ABC transporters, no gene assigned.
- ATP [cytosol] + Gly-Tyr [extracellular space] + H2O [cytosol] -> ADP [cytosol] + Gly-Tyr [cytosol] + Phosphate [cytosol]. Gly-Try ABC transporters, no gene assigned.
- ATP [cytosol] + Reduced glutathione [extracellular space] + H2O [cytosol] -> ADP [cytosol] + Reduced glutathione [cytosol] + H+ [cytosol] + Phosphate [cytosol]. Glutathione transport, encoded by CLOINNGCF_003149285_06205 or CLOINNGCF_003149285_10500 or CLOINNGCF_003149285_11875 or (CLOINNGCF_003149285_08480 and CLOINNGCF_003149285_11875).
- Hydrogen sulfide [cytosol] <-> Hydrogen sulfide [extracellular space]. H2s transport (diffusion), spontaneous (no gene).
- ATP [cytosol] + H2O [cytosol] + L-Histidine [extracellular space] -> ADP [cytosol] + H+ [cytosol] + L-Histidine [cytosol] + Phosphate [cytosol]. L-histidine transport via ABC system (EC 3.6.3.21), encoded by CLOINNGCF_003149285_01000 or CLOINNGCF_003149285_01005 or CLOINNGCF_003149285_11385.
- 4-Amino-5-hydroxymethyl-2-methylpyrimidine [extracellular space] + ATP [cytosol] + H2O [cytosol] -> 4-Amino-5-hydroxymethyl-2-methylpyrimidine [cytosol] + ADP [cytosol] + H+ [cytosol] + Phosphate [cytosol]. Hydroxymethl pyrimidine phosphate ABC transport, no gene assigned.
- H+ [extracellular space] + Hydroquinone [extracellular space] <-> H+ [cytosol] + Hydroquinone [cytosol]. Hydroquinone transport inout via proton symport, no gene assigned.
- ATP [cytosol] + H2O [cytosol] + L-Isoleucine [extracellular space] -> ADP [cytosol] + H+ [cytosol] + L-Isoleucine [cytosol] + Phosphate [cytosol]. L-isoleucine transport via ABC system, encoded by CLOINNGCF_003149285_01000 or CLOINNGCF_003149285_01005 or CLOINNGCF_003149285_11385 or (CLOINNGCF_003149285_14320 and CLOINNGCF_003149285_14325 and CLOINNGCF_003149285_14330 and CLOINNGCF_003149285_14335 and CLOINNGCF_003149285_14340).
- H+ [extracellular space] + L-Isoleucine [extracellular space] -> H+ [cytosol] + L-Isoleucine [cytosol]. L isoleucine reversible transport via proton symport, encoded by CLOINNGCF_003149285_12820 or CLOINNGCF_003149285_16985 or (CLOINNGCF_003149285_12820 and CLOINNGCF_003149285_12825).
- ATP [cytosol] + H2O [cytosol] + Myo-Inositol [extracellular space] -> ADP [cytosol] + H+ [cytosol] + Myo-Inositol [cytosol] + Phosphate [cytosol]. Inositol transport in via ABC transport, encoded by CLOINNGCF_003149285_12810.
- ATP [cytosol] + H2O [cytosol] + Potassium [extracellular space] -> ADP [cytosol] + H+ [cytosol] + Potassium [cytosol] + Phosphate [cytosol]. Potassium ABC transporter (EC 3.6.3.10, 3.6.3.12), encoded by CLOINNGCF_003149285_20810 or (CLOINNGCF_003149285_20815 and CLOINNGCF_003149285_20820).
- Potassium [extracellular space] <-> Potassium [cytosol]. Potassium transport via uniport (facilitated diffusion), encoded by CLOINNGCF_003149285_14665 or CLOINNGCF_003149285_20845 or (CLOINNGCF_003149285_20835 and CLOINNGCF_003149285_20840).
- ATP [cytosol] + H2O [cytosol] + Lactose [extracellular space] -> ADP [cytosol] + H+ [cytosol] + Lactose [cytosol] + Phosphate [cytosol]. Lactose transport via ABC system (import), encoded by CLOINNGCF_003149285_13210.
- ATP [cytosol] + H2O [cytosol] + L-Leucine [extracellular space] -> ADP [cytosol] + H+ [cytosol] + L-Leucine [cytosol] + Phosphate [cytosol]. L-leucine transport via ABC system, encoded by CLOINNGCF_003149285_01000 or CLOINNGCF_003149285_01005 or CLOINNGCF_003149285_11385 or (CLOINNGCF_003149285_14320 and CLOINNGCF_003149285_14325 and CLOINNGCF_003149285_14330 and CLOINNGCF_003149285_14335 and CLOINNGCF_003149285_14340).
- H+ [extracellular space] + L-Leucine [extracellular space] -> H+ [cytosol] + L-Leucine [cytosol]. L leucine reversible transport via proton symport, encoded by CLOINNGCF_003149285_12820 or CLOINNGCF_003149285_16985 or (CLOINNGCF_003149285_12820 and CLOINNGCF_003149285_12825).
- ATP [cytosol] + H2O [cytosol] + Lysine-glutamine-glycine tripeptide [extracellular space] -> ADP [cytosol] + H+ [cytosol] + Lysine-glutamine-glycine tripeptide [cytosol] + Phosphate [cytosol]. Tripeptide transport, no gene assigned.
- ATP [cytosol] + H2O [cytosol] + Maltoheptaose [extracellular space] -> ADP [cytosol] + H+ [cytosol] + Maltoheptaose [cytosol] + Phosphate [cytosol]. MALTHPabc, encoded by CLOINNGCF_003149285_12810.
- ATP [cytosol] + H2O [cytosol] + Maltohexaose [extracellular space] -> ADP [cytosol] + H+ [cytosol] + Maltohexaose [cytosol] + Phosphate [cytosol]. Maltohexaose transport via ABC system, encoded by CLOINNGCF_003149285_12925.
- ATP [cytosol] + H2O [cytosol] + Maltotriose [extracellular space] -> ADP [cytosol] + H+ [cytosol] + Maltotriose [cytosol] + Phosphate [cytosol]. Maltotriose transport via ABC system (EC 3.6.3), encoded by CLOINNGCF_003149285_12925.
- ATP [cytosol] + H2O [cytosol] + Maltose [extracellular space] -> ADP [cytosol] + H+ [cytosol] + Maltose [cytosol] + Phosphate [cytosol]. Maltose transport via ABC system (EC 3.6.3.19), encoded by CLOINNGCF_003149285_12810 or CLOINNGCF_003149285_12925 or (CLOINNGCF_003149285_12910 and CLOINNGCF_003149285_15620) or (CLOINNGCF_003149285_13205 and CLOINNGCF_003149285_13210 and CLOINNGCF_003149285_16665).
- Maltose [extracellular space] + Phosphoenolpyruvate [cytosol] -> Maltose 6'-phosphate [cytosol] + Pyruvate [cytosol]. Maltose transport via PEP:Pyr PTS, encoded by (CLOINNGCF_003149285_12195 and CLOINNGCF_003149285_12565) or (CLOINNGCF_003149285_02030 and CLOINNGCF_003149285_08455 and CLOINNGCF_003149285_09435) or (CLOINNGCF_003149285_02030 and CLOINNGCF_003149285_08455 and CLOINNGCF_003149285_10525 and CLOINNGCF_003149285_17530).
- 2 H+ [extracellular space] + L-Lactate [cytosol] + L-Malate [extracellular space] + Sodium [cytosol] -> 2 H+ [cytosol] + L-Lactate [extracellular space] + L-Malate [cytosol] + Sodium [extracellular space]. Malate HNa lactate antiporter, encoded by CLOINNGCF_003149285_17400.
- L-Malate [extracellular space] + Sodium [extracellular space] -> L-Malate [periplasm] + Sodium [periplasm]. Na+/malate symporter, no gene assigned.
- D-Mannose [extracellular space] + Phosphoenolpyruvate [cytosol] -> D-Mannose 6-phosphate [cytosol] + Pyruvate [cytosol]. D-mannose transport via PEP:Pyr PTS, encoded by (CLOINNGCF_003149285_00930 and CLOINNGCF_003149285_09275) or (CLOINNGCF_003149285_11610 and CLOINNGCF_003149285_14430) or (CLOINNGCF_003149285_11610 and CLOINNGCF_003149285_16750) or (CLOINNGCF_003149285_02030 and CLOINNGCF_003149285_03050 and CLOINNGCF_003149285_08455) or (CLOINNGCF_003149285_02030 and CLOINNGCF_003149285_08455 and CLOINNGCF_003149285_10535) or (CLOINNGCF_003149285_02030 and CLOINNGCF_003149285_08455 and CLOINNGCF_003149285_10540) or (CLOINNGCF_003149285_02030 and CLOINNGCF_003149285_08455 and CLOINNGCF_003149285_10545) or (CLOINNGCF_003149285_02615 and CLOINNGCF_003149285_02620 and CLOINNGCF_003149285_06730) or (CLOINNGCF_003149285_02030 and CLOINNGCF_003149285_08455 and CLOINNGCF_003149285_16745 and CLOINNGCF_003149285_17530) or (CLOINNGCF_003149285_02220 and CLOINNGCF_003149285_03290 and CLOINNGCF_003149285_14515 and CLOINNGCF_003149285_17480) or (CLOINNGCF_003149285_03375 and CLOINNGCF_003149285_12060 and CLOINNGCF_003149285_12720 and CLOINNGCF_003149285_14010) or (CLOINNGCF_003149285_10440 and CLOINNGCF_003149285_10445 and CLOINNGCF_003149285_10450 and CLOINNGCF_003149285_10460).
- ATP [cytosol] + H2O [cytosol] + L-Methionine Sulfoxide [extracellular space] -> ADP [cytosol] + H+ [cytosol] + L-Methionine Sulfoxide [cytosol] + Phosphate [cytosol]. L-Methionine S-oxide transport via ABC system, encoded by CLOINNGCF_003149285_06600.
- ATP [cytosol] + H2O [cytosol] + L-methionine-R-sulfoxide [extracellular space] -> ADP [cytosol] + H+ [cytosol] + L-methionine-R-sulfoxide [cytosol] + Phosphate [cytosol]. L-Methionine R-oxide transport via ABC system, encoded by CLOINNGCF_003149285_06600.
- ATP [cytosol] + H2O [cytosol] + L Methionine S oxide [extracellular space] -> ADP [cytosol] + H+ [cytosol] + L Methionine S oxide [cytosol] + Phosphate [cytosol]. L methionine S oxide transport via ABC system, encoded by CLOINNGCF_003149285_06610 or CLOINNGCF_003149285_11385.
- ATP [cytosol] + H2O [cytosol] + L-Methionine [extracellular space] -> ADP [cytosol] + H+ [cytosol] + L-Methionine [cytosol] + Phosphate [cytosol]. L-methionine transport via ABC system, encoded by CLOINNGCF_003149285_01000 or CLOINNGCF_003149285_01005 or CLOINNGCF_003149285_02085 or CLOINNGCF_003149285_06610 or CLOINNGCF_003149285_11385 or (CLOINNGCF_003149285_02085 and CLOINNGCF_003149285_06600) or (CLOINNGCF_003149285_06605 and CLOINNGCF_003149285_06610).
- Magnesium [cytosol] <-> Magnesium [extracellular space]. Magnesium transport in/out via permease (no H+), encoded by CLOINNGCF_003149285_06095 or CLOINNGCF_003149285_08035 or CLOINNGCF_003149285_11150 or CLOINNGCF_003149285_20750 or CLOINNGCF_003149285_22030.
- D-Mannitol [extracellular space] + Phosphoenolpyruvate [cytosol] -> D-Mannitol 1-phosphate [cytosol] + Pyruvate [cytosol]. Mannitol transport via PEP:Pyr PTS, encoded by (CLOINNGCF_003149285_02030 and CLOINNGCF_003149285_08455) or (CLOINNGCF_003149285_03395 and CLOINNGCF_003149285_12570) or (CLOINNGCF_003149285_02030 and CLOINNGCF_003149285_08455 and CLOINNGCF_003149285_12570) or (CLOINNGCF_003149285_02030 and CLOINNGCF_003149285_03395 and CLOINNGCF_003149285_08455 and CLOINNGCF_003149285_12575).
- ATP [cytosol] + H2O [cytosol] + Manganese [extracellular space] -> ADP [cytosol] + H+ [cytosol] + Manganese [cytosol] + Phosphate [cytosol]. Manganese transport via ABC system (EC 3.6.3.35), encoded by CLOINNGCF_003149285_01905 or CLOINNGCF_003149285_09980.
- ATP [cytosol] + H2O [cytosol] + Methanesulfonate [extracellular space] -> ADP [cytosol] + H+ [cytosol] + Methanesulfonate [cytosol] + Phosphate [cytosol]. Methanesulfonate transport via ABC system, encoded by CLOINNGCF_003149285_10350.
- 2 H+ [extracellular space] + Sodium [cytosol] -> 2 H+ [cytosol] + Sodium [extracellular space]. Sodium proton antiporter (H:NA is 2), encoded by CLOINNGCF_003149285_20305.
- ATP [cytosol] + H2O [cytosol] + Phosphate [extracellular space] -> ADP [cytosol] + H+ [cytosol] + 2 Phosphate [cytosol]. Phosphate transport via ABC system (EC 3.6.3.27), encoded by CLOINNGCF_003149285_03510 or CLOINNGCF_003149285_04265 or CLOINNGCF_003149285_04270 or CLOINNGCF_003149285_04275 or CLOINNGCF_003149285_08630 or (CLOINNGCF_003149285_04260 and CLOINNGCF_003149285_04275).
- ATP [cytosol] + H2O [cytosol] + Proline-histidine-glutamine tripeptide [extracellular space] -> ADP [cytosol] + H+ [cytosol] + Phosphate [cytosol] + Proline-histidine-glutamine tripeptide [cytosol]. Tripeptide Opp3 transport, encoded by CLOINNGCF_003149285_14360.
- ATP [cytosol] + H2O [cytosol] + L-Proline [extracellular space] -> ADP [cytosol] + H+ [cytosol] + Phosphate [cytosol] + L-Proline [cytosol]. L-proline transport via ABC system, encoded by CLOINNGCF_003149285_01000 or CLOINNGCF_003149285_01005 or CLOINNGCF_003149285_11385 or CLOINNGCF_003149285_11945 or (CLOINNGCF_003149285_02840 and CLOINNGCF_003149285_11940).
- ATP [cytosol] + H2O [cytosol] + Putrescine [extracellular space] -> ADP [cytosol] + H+ [cytosol] + Phosphate [cytosol] + Putrescine [cytosol]. Putrescine transport via ABC system (EC 3.6.3.31), encoded by CLOINNGCF_003149285_04655 or CLOINNGCF_003149285_14725 or CLOINNGCF_003149285_17310 or (CLOINNGCF_003149285_01120 and CLOINNGCF_003149285_21770) or (CLOINNGCF_003149285_17310 and CLOINNGCF_003149285_21770) or (CLOINNGCF_003149285_21770 and CLOINNGCF_003149285_21775 and CLOINNGCF_003149285_21780).
- H+ [extracellular space] + Raffinose [extracellular space] -> H+ [cytosol] + Raffinose [cytosol]. Raffinose transport in via proton symport, no gene assigned.
- H+ [extracellular space] + Riboflavin C17H20N4O6 [extracellular space] -> H+ [cytosol] + Riboflavin C17H20N4O6 [cytosol]. Riboflavin transport in via proton symport, encoded by CLOINNGCF_003149285_21835 or (CLOINNGCF_003149285_17265 and CLOINNGCF_003149285_17270 and CLOINNGCF_003149285_17275).
- Phosphoenolpyruvate [cytosol] + Salicin [extracellular space] -> Pyruvate [cytosol] + Salicin 6-phosphate [cytosol]. Salicin transport via PEP:Pyr PTS, encoded by CLOINNGCF_003149285_02795 or (CLOINNGCF_003149285_02030 and CLOINNGCF_003149285_08455) or (CLOINNGCF_003149285_02030 and CLOINNGCF_003149285_08455 and CLOINNGCF_003149285_18305).
- ATP [cytosol] + H2O [cytosol] + Serine-glutamine-glycine tripeptide [extracellular space] -> ADP [cytosol] + H+ [cytosol] + Phosphate [cytosol] + Serine-glutamine-glycine tripeptide [cytosol]. Tripeptide transport, encoded by CLOINNGCF_003149285_14360.
- ATP [cytosol] + H2O [cytosol] + Iron bound extracellular staphyloferrin A [extracellular space] -> ADP [cytosol] + Fe2+ [cytosol] + H+ [cytosol] + Phosphate [cytosol] + Staphyloferrin A [cytosol]. Siderophore Mediated Iron Acquisition: Staphyloferrin B transport via ABC, encoded by CLOINNGCF_003149285_04870.
- ATP [cytosol] + H2O [cytosol] + Staphyloferrin A [cytosol] -> ADP [cytosol] + H+ [cytosol] + Phosphate [cytosol] + Staphyloferrin A [extracellular space]. Siderophore Mediated Iron Acquisition: Staphyloferrin A export, encoded by CLOINNGCF_003149285_04870.
- Staphyloferrin A [cytosol] -> Staphyloferrin A [extracellular space]. STFRNAt, encoded by CLOINNGCF_003149285_21805.
- H+ [extracellular space] + Sulfate [extracellular space] -> H+ [cytosol] + Sulfate [cytosol]. Sulfate transport in via proton symport, encoded by CLOINNGCF_003149285_15485.
- ATP [cytosol] + H2O [cytosol] + Spermidine [extracellular space] -> ADP [cytosol] + H+ [cytosol] + Phosphate [cytosol] + Spermidine [cytosol]. Spermidine transport via ABC system (EC 3.6.3.31), encoded by CLOINNGCF_003149285_14725 or CLOINNGCF_003149285_21770 or CLOINNGCF_003149285_21780 or (CLOINNGCF_003149285_01120 and CLOINNGCF_003149285_21770) or (CLOINNGCF_003149285_17310 and CLOINNGCF_003149285_21770).
- Phosphoenolpyruvate [cytosol] + Sucrose [extracellular space] -> Pyruvate [cytosol] + Sucrose 6-phosphate [cytosol]. Sucrose transport via PEP:Pyr PTS, encoded by (CLOINNGCF_003149285_02030 and CLOINNGCF_003149285_08455) or (CLOINNGCF_003149285_02030 and CLOINNGCF_003149285_08455 and CLOINNGCF_003149285_17530).
- ATP [cytosol] + H2O [cytosol] + Sulfoacetate [extracellular space] -> ADP [cytosol] + H+ [cytosol] + Phosphate [cytosol] + Sulfoacetate [cytosol]. Sulfoacetate transport via ABC system, encoded by CLOINNGCF_003149285_10350.
- ATP [cytosol] + H2O [cytosol] + Sulfate [extracellular space] -> ADP [cytosol] + H+ [cytosol] + Phosphate [cytosol] + Sulfate [cytosol]. Sulfate transport via ABC system (EC 3.6.3.25), encoded by CLOINNGCF_003149285_13940 or CLOINNGCF_003149285_14725 or CLOINNGCF_003149285_17310.
- Sulfur [extracellular space] <-> Sulfur [cytosol]. Sulfur diffusion, spontaneous (no gene).
- Phosphoenolpyruvate [cytosol] + Trehalose [extracellular space] -> Pyruvate [cytosol] + Alpha,alpha'-Trehalose 6-phosphate [cytosol]. Trehalose transport via PEP:Pyr PTS (EC 2.7.1.69), encoded by CLOINNGCF_003149285_02030 and CLOINNGCF_003149285_08455.
- H+ [extracellular space] + Uracil [extracellular space] -> H+ [cytosol] + Uracil [cytosol]. Uracil transport in via proton symport, encoded by CLOINNGCF_003149285_15190.
- ATP [cytosol] + H2O [cytosol] + L-Valine [extracellular space] -> ADP [cytosol] + H+ [cytosol] + Phosphate [cytosol] + L-Valine [cytosol]. L-valine transport via ABC system, encoded by CLOINNGCF_003149285_01000 or CLOINNGCF_003149285_01005 or CLOINNGCF_003149285_11385 or (CLOINNGCF_003149285_14320 and CLOINNGCF_003149285_14325 and CLOINNGCF_003149285_14330 and CLOINNGCF_003149285_14335 and CLOINNGCF_003149285_14340).
- H+ [extracellular space] + L-Valine [extracellular space] -> H+ [cytosol] + L-Valine [cytosol]. L valine reversible transport via proton symport, encoded by CLOINNGCF_003149285_12820 or CLOINNGCF_003149285_16985 or (CLOINNGCF_003149285_12820 and CLOINNGCF_003149285_12825).
- H+ [extracellular space] + Xanthine [extracellular space] -> H+ [cytosol] + Xanthine [cytosol]. Xanthine transport in via proton symport, encoded by CLOINNGCF_003149285_09960.
- ATP [cytosol] + H2O [cytosol] + D-Xylose [extracellular space] -> ADP [cytosol] + H+ [cytosol] + Phosphate [cytosol] + D-Xylose [cytosol]. D-xylose transport via ABC system, encoded by (CLOINNGCF_003149285_05240 and CLOINNGCF_003149285_05250) or (CLOINNGCF_003149285_08465 and CLOINNGCF_003149285_08470 and CLOINNGCF_003149285_08475).
- H+ [extracellular space] + D-Xylose [extracellular space] -> H+ [cytosol] + D-Xylose [cytosol]. D-xylose transport in via proton symport, encoded by CLOINNGCF_003149285_12905.
- ATP [cytosol] + H2O [cytosol] + Zinc [extracellular space] -> ADP [cytosol] + H+ [cytosol] + Phosphate [cytosol] + Zinc [cytosol]. Zinc transport via ABC system (EC 3.6.3.5), encoded by CLOINNGCF_003149285_06495 or CLOINNGCF_003149285_07985 or CLOINNGCF_003149285_08400 or CLOINNGCF_003149285_08515 or (CLOINNGCF_003149285_06495 and CLOINNGCF_003149285_19930) or (CLOINNGCF_003149285_08485 and CLOINNGCF_003149285_18190).
- Folate [extracellular space] -> Folate [cytosol]. Facilitated diffusion, encoded by CLOINNGCF_003149285_17265 and CLOINNGCF_003149285_17270 and CLOINNGCF_003149285_17275.
- R Acetoin [extracellular space] + ATP [cytosol] + H2O [cytosol] -> R Acetoin [cytosol] + ADP [cytosol] + H+ [cytosol] + Phosphate [cytosol]. Acetoin transport via ABC system, encoded by CLOINNGCF_003149285_05965 or (CLOINNGCF_003149285_05960 and CLOINNGCF_003149285_09470 and CLOINNGCF_003149285_20085).
- R Acetoin [cytosol] + ATP [cytosol] + H2O [cytosol] -> R Acetoin [extracellular space] + ADP [cytosol] + H+ [cytosol] + Phosphate [cytosol]. Acetoin efflux  via ABC system, encoded by CLOINNGCF_003149285_05960 and CLOINNGCF_003149285_09470 and CLOINNGCF_003149285_20085.
- ATP [cytosol] + Choline [extracellular space] + H2O [cytosol] -> ADP [cytosol] + Choline [cytosol] + H+ [cytosol] + Phosphate [cytosol]. Choline transport via ABC system, encoded by CLOINNGCF_003149285_06325 or CLOINNGCF_003149285_07575 or CLOINNGCF_003149285_11945 or (CLOINNGCF_003149285_11945 and CLOINNGCF_003149285_19290 and CLOINNGCF_003149285_19295).
- ATP [cytosol] + Choline [cytosol] + H2O [cytosol] -> ADP [cytosol] + Choline [extracellular space] + H+ [cytosol] + Phosphate [cytosol]. T00114b, no gene assigned.
- Co2+ [cytosol] <-> Co2+ [extracellular space]. Cobalt (Co+2) transport via diffusion (extracellular to cytoplasm), encoded by CLOINNGCF_003149285_08035 or CLOINNGCF_003149285_11150 or CLOINNGCF_003149285_20750.
- ATP [cytosol] + Co2+ [extracellular space] + H2O [cytosol] -> ADP [cytosol] + Co2+ [cytosol] + H+ [cytosol] + Phosphate [cytosol]. Cobalt transport via ABC system, encoded by CLOINNGCF_003149285_13360 or (CLOINNGCF_003149285_08485 and CLOINNGCF_003149285_18190) or (CLOINNGCF_003149285_17265 and CLOINNGCF_003149285_17270 and CLOINNGCF_003149285_17275).
- ATP [cytosol] + Copper [extracellular space] + H2O [cytosol] -> ADP [cytosol] + Copper [cytosol] + H+ [cytosol] + Phosphate [cytosol]. Copper transport via ABC system (EC 3.6.3.4), encoded by CLOINNGCF_003149285_10580 or CLOINNGCF_003149285_13060.
- ATP [cytosol] + Copper [cytosol] + H2O [cytosol] -> ADP [cytosol] + Copper [extracellular space] + H+ [cytosol] + Phosphate [cytosol]. Copper export via ATPase (EC 3.6.3.4), encoded by CLOINNGCF_003149285_10580 or CLOINNGCF_003149285_14800.
- ATP [cytosol] + H2O [cytosol] + D-Methionine [extracellular space] -> ADP [cytosol] + H+ [cytosol] + D-Methionine [cytosol] + Phosphate [cytosol]. D-methionine transport via ABC system, encoded by CLOINNGCF_003149285_02085 or CLOINNGCF_003149285_06610 or CLOINNGCF_003149285_11385 or (CLOINNGCF_003149285_02085 and CLOINNGCF_003149285_06600) or (CLOINNGCF_003149285_02100 and CLOINNGCF_003149285_06600) or (CLOINNGCF_003149285_06605 and CLOINNGCF_003149285_06610).
- H+ [extracellular space] + D-Methionine [cytosol] -> H+ [cytosol] + D-Methionine [extracellular space]. Methionine antiporter, encoded by CLOINNGCF_003149285_02140.
- ATP [cytosol] + H2O [cytosol] + Nickel [extracellular space] -> ADP [cytosol] + H+ [cytosol] + Nickel [cytosol] + Phosphate [cytosol]. Nickel transport via ABC system (EC 3.6.3.24), encoded by CLOINNGCF_003149285_02100 or CLOINNGCF_003149285_18190 or (CLOINNGCF_003149285_08400 and CLOINNGCF_003149285_11875) or (CLOINNGCF_003149285_08485 and CLOINNGCF_003149285_18190).
- Nickel [cytosol] <-> Nickel [extracellular space]. Nickel transport in/out via permease(noH+), encoded by CLOINNGCF_003149285_20750.
- ATP [cytosol] + H2O [cytosol] + D-Ribose [extracellular space] -> ADP [cytosol] + H+ [cytosol] + Phosphate [cytosol] + D-Ribose [cytosol]. D-ribose transport via ABC system (EC 3.6.3.17), encoded by CLOINNGCF_003149285_05250 or CLOINNGCF_003149285_12810 or CLOINNGCF_003149285_19930 or (CLOINNGCF_003149285_05245 and CLOINNGCF_003149285_19930) or (CLOINNGCF_003149285_05250 and CLOINNGCF_003149285_16680) or (CLOINNGCF_003149285_05240 and CLOINNGCF_003149285_05250 and CLOINNGCF_003149285_16680) or (CLOINNGCF_003149285_13205 and CLOINNGCF_003149285_13210 and CLOINNGCF_003149285_16665).
- ATP [cytosol] + H2O [cytosol] + D-Ribose [cytosol] -> ADP [cytosol] + H+ [cytosol] + Phosphate [cytosol] + D-Ribose [extracellular space]. D ribose transport out via ABC system, encoded by CLOINNGCF_003149285_05250 and CLOINNGCF_003149285_16680.
Boundary reactions, extracellular space, both ways: 4-Hydroxy-benzyl alcohol; L Arabinitol.
Boundary reactions, cytosol, both ways: Hydrogen.

Genes: CLOINNGCF_003149285_08045, CLOINNGCF_003149285_02030, CLOINNGCF_003149285_08455, CLOINNGCF_003149285_17530, CLOINNGCF_003149285_05965, CLOINNGCF_003149285_05960, CLOINNGCF_003149285_09470, CLOINNGCF_003149285_20085, CLOINNGCF_003149285_01000, CLOINNGCF_003149285_01005, CLOINNGCF_003149285_11385, CLOINNGCF_003149285_14320, CLOINNGCF_003149285_14325, CLOINNGCF_003149285_14330, CLOINNGCF_003149285_14335, CLOINNGCF_003149285_14340, CLOINNGCF_003149285_02795, CLOINNGCF_003149285_18305, CLOINNGCF_003149285_13205, CLOINNGCF_003149285_13210, CLOINNGCF_003149285_12905, CLOINNGCF_003149285_09245, CLOINNGCF_003149285_09250, CLOINNGCF_003149285_10500, CLOINNGCF_003149285_11390, CLOINNGCF_003149285_17265, CLOINNGCF_003149285_17270, CLOINNGCF_003149285_17275, CLOINNGCF_003149285_15185, CLOINNGCF_003149285_07985, CLOINNGCF_003149285_06325, CLOINNGCF_003149285_07575, CLOINNGCF_003149285_11945, CLOINNGCF_003149285_19290, CLOINNGCF_003149285_19295, CLOINNGCF_003149285_08035, CLOINNGCF_003149285_11150, CLOINNGCF_003149285_20750, CLOINNGCF_003149285_13360, CLOINNGCF_003149285_08485, CLOINNGCF_003149285_18190, CLOINNGCF_003149285_06205, CLOINNGCF_003149285_10580, CLOINNGCF_003149285_13060, CLOINNGCF_003149285_14800, CLOINNGCF_003149285_01155, CLOINNGCF_003149285_08005, CLOINNGCF_003149285_14350, CLOINNGCF_003149285_14355, CLOINNGCF_003149285_14360, CLOINNGCF_003149285_14385, CLOINNGCF_003149285_04655, CLOINNGCF_003149285_04870, CLOINNGCF_003149285_06685, CLOINNGCF_003149285_10555, CLOINNGCF_003149285_06690, CLOINNGCF_003149285_09970, CLOINNGCF_003149285_09975, CLOINNGCF_003149285_09980, CLOINNGCF_003149285_17310, CLOINNGCF_003149285_18525, CLOINNGCF_003149285_20605, CLOINNGCF_003149285_00930, CLOINNGCF_003149285_09275, CLOINNGCF_003149285_11485, CLOINNGCF_003149285_11490, CLOINNGCF_003149285_11615, CLOINNGCF_003149285_11855, CLOINNGCF_003149285_16745, CLOINNGCF_003149285_16750, CLOINNGCF_003149285_10535, CLOINNGCF_003149285_10540, CLOINNGCF_003149285_10545, CLOINNGCF_003149285_20610, CLOINNGCF_003149285_02615, CLOINNGCF_003149285_02620, CLOINNGCF_003149285_06730, CLOINNGCF_003149285_03380, CLOINNGCF_003149285_11990, CLOINNGCF_003149285_02220, CLOINNGCF_003149285_03290, CLOINNGCF_003149285_14515, CLOINNGCF_003149285_17480, CLOINNGCF_003149285_03375, CLOINNGCF_003149285_12060, CLOINNGCF_003149285_12720, CLOINNGCF_003149285_14010, CLOINNGCF_003149285_10440, CLOINNGCF_003149285_10445, CLOINNGCF_003149285_10450, CLOINNGCF_003149285_10460, CLOINNGCF_003149285_03550, CLOINNGCF_003149285_09065, CLOINNGCF_003149285_18345, CLOINNGCF_003149285_09070, CLOINNGCF_003149285_16600, CLOINNGCF_003149285_18340, CLOINNGCF_003149285_16590, CLOINNGCF_003149285_16190, CLOINNGCF_003149285_12680, CLOINNGCF_003149285_12810, CLOINNGCF_003149285_16665, CLOINNGCF_003149285_06150, CLOINNGCF_003149285_12555, CLOINNGCF_003149285_12670, CLOINNGCF_003149285_12195, CLOINNGCF_003149285_12565, CLOINNGCF_003149285_10525, CLOINNGCF_003149285_17285, CLOINNGCF_003149285_11875, CLOINNGCF_003149285_08480, CLOINNGCF_003149285_12820, CLOINNGCF_003149285_16985, CLOINNGCF_003149285_12825, CLOINNGCF_003149285_20810, CLOINNGCF_003149285_20815, CLOINNGCF_003149285_20820, CLOINNGCF_003149285_14665, CLOINNGCF_003149285_20845, CLOINNGCF_003149285_20835, CLOINNGCF_003149285_20840, CLOINNGCF_003149285_12925, CLOINNGCF_003149285_12910, CLOINNGCF_003149285_15620, CLOINNGCF_003149285_09435, CLOINNGCF_003149285_17400, CLOINNGCF_003149285_11610, CLOINNGCF_003149285_14430, CLOINNGCF_003149285_03050, CLOINNGCF_003149285_02085, CLOINNGCF_003149285_06610, CLOINNGCF_003149285_06600, CLOINNGCF_003149285_02100, CLOINNGCF_003149285_06605, CLOINNGCF_003149285_02140, CLOINNGCF_003149285_06095, CLOINNGCF_003149285_22030, CLOINNGCF_003149285_03395, CLOINNGCF_003149285_12570, CLOINNGCF_003149285_12575, CLOINNGCF_003149285_01905, CLOINNGCF_003149285_10350, CLOINNGCF_003149285_20305, CLOINNGCF_003149285_08400, CLOINNGCF_003149285_03510, CLOINNGCF_003149285_04265, CLOINNGCF_003149285_04270, CLOINNGCF_003149285_04275, CLOINNGCF_003149285_08630, CLOINNGCF_003149285_04260, CLOINNGCF_003149285_02840, CLOINNGCF_003149285_11940, CLOINNGCF_003149285_14725, CLOINNGCF_003149285_01120, CLOINNGCF_003149285_21770, CLOINNGCF_003149285_21775, CLOINNGCF_003149285_21780, CLOINNGCF_003149285_21835, CLOINNGCF_003149285_05250, CLOINNGCF_003149285_19930, CLOINNGCF_003149285_05245, CLOINNGCF_003149285_16680, CLOINNGCF_003149285_05240, CLOINNGCF_003149285_15485, CLOINNGCF_003149285_21805, CLOINNGCF_003149285_13940, CLOINNGCF_003149285_15190, CLOINNGCF_003149285_09960, CLOINNGCF_003149285_08465, CLOINNGCF_003149285_08470, CLOINNGCF_003149285_08475, CLOINNGCF_003149285_06495, CLOINNGCF_003149285_08515

Subsystem: Transport